One subsystem of model_Lplantarum_diamond_sampler (BioSystemsUM/merlinv4_paper), a genome-scale metabolic model of Lactiplantibacillus plantarum WCFS1: 4 reactions and 2 genes.

reaction | equation | compartment | EC | gene rule | PMID
(-)-Perillyl alcohol + NAD+ <=> Perillyl aldehyde + NADH + H+ | (-)-Perillyl alcohol + NAD+ ⇌ H+ + NADH + Perillyl aldehyde | inside | 1.1.1.144 | lp_3054 | -
Perillyl aldehyde + H2O + NAD+ <=> Perillic acid + NADH + H+ | H2O + NAD+ + Perillyl aldehyde ⇌ H+ + Perillic acid + NADH | inside | 1.2.1.3 | lp_2873 | -
(4R)-7-Hydroxy-4-isopropenyl-7-methyl-2-oxo-oxepanone <=> (3R)-3-Isopropenyl-6-oxoheptanoate | (4R)-7-Hydroxy-4-isopropenyl-7-methyl-2-oxo-oxepanone ⇌ (3R)-3-Isopropenyl-6-oxoheptanoate | inside | 1.14.13.105 | - | -
(4S)-7-Hydroxy-4-isopropenyl-7-methyl-2-oxo-oxepanone <=> (3S)-3-Isopropenyl-6-oxoheptanoate | (4S)-7-Hydroxy-4-isopropenyl-7-methyl-2-oxo-oxepanone ⇌ (3S)-3-Isopropenyl-6-oxoheptanoate | inside | 1.14.13.105 | - | -

Subsystem: Limonene and pinene degradation